Cecum.out.p_ctg.gfa.seq.fa.len.linear.fa.bin.684 (ParkinsonLab/ChickenGIT_modeling): UDP-alpha-D-glucose biosynthesis I
Organism: an organism or community that the file does not name
5 reactions and 1 gene.

reaction | equation | compartment | EC | gene rule | PMID
alpha-D-Glucose 1-phosphate 1,6-phosphomutase | Glucose-1-phosphate <=> D-glucose-6-phosphate | cytosol | 5.4.2.2, 2.7.5.1 | sequence_10_38137_36653 | -
D-Ribose 1,5-phosphomutase | Ribose 1-phosphate <=> ribose-5-phosphate | cytosol | 5.4.2.2, 2.7.5.1 | sequence_10_38137_36653 | -
alpha-D-Hexose 1-phosphate 1,6-phosphomutase | alpha-D-Hexose 1-phosphate <=> alpha-D-Hexose 6-phosphate | cytosol | 5.4.2.2, 2.7.5.1 | sequence_10_38137_36653 | -
alpha-D-glucose 1,6-phosphomutase | Glucose-1-phosphate <=> beta-D-Glucose 6-phosphate | cytosol | 5.4.2.2, 2.7.5.1 | sequence_10_38137_36653 | -
D-Ribose 1,5-phosphomutase | Ribose 1-phosphate <=> alpha-D-Ribose 5-phosphate | cytosol | 5.4.2.2, 2.7.5.1 | sequence_10_38137_36653 | -